2702.438 (emmamglass/bacterialvaginosis_interactions): Pentose phosphate pathway
Organism: Gardnerella vaginalis
16 reactions and 23 genes.
The model file names no subsystems; reactions are grouped by the subsystem or pathway that their identifiers have in BiGG, VMH, KEGG or MetaCyc, so a group may be only a fragment of its pathway.
Gene identifiers with a prefix, such as gvg:HMPREF0421_21161, appear to be sequence matches in KEGG and can belong to other species.

1. Ribokinase (rxn33469_c), EC 2.7.1.15
   D-Ribose + ATP <=> ADP + H+ + ribose-5-phosphate  (cytosol)
   Genes: gvg:HMPREF0421_21161 or gvh:HMPREF9231_0149 or phau:PH4a_17015 or gvh:HMPREF9231_0080 or mbj:KQ51_01759

2. 5-phosphoribose pyrophosphorylase (rxn38273_c), EC 2.7.6.1
   ATP + ribose-5-phosphate <=> AMP + H+ + PRPP  (cytosol)
   Genes: gvg:HMPREF0421_21160 or gvg:HMPREF0421_20861

3. 5-phosphoribose isomerase (rxn38284_c), EC 5.3.1.6
   ribose-5-phosphate <=> D-Ribulose5-phosphate  (cytosol)
   Genes: gvh:HMPREF9231_1170

4. Phosphogluconate Dehydrogenase (Decarboxylating) (rxn38009_c), EC 1.1.1.351, 1.1.1.44
   NADP + 6-Phospho-D-gluconate <=> D-Ribulose5-phosphate + NADPH + CO2  (cytosol)
   Genes: gvg:HMPREF0421_20299 or gvg:HMPREF0421_21329 or snu:SPNA45_01674

5. Erythrose-4-Phosphate Epimerase (rxn28146_c), EC 5.1.3.1
   D-Ribulose5-phosphate <=> D-Xylulose5-phosphate  (cytosol)
   Genes: gvh:HMPREF9231_0758

6. Transketolase (rxn34273_c), EC 2.2.1.1
   D-Xylulose5-phosphate + alpha-D-Ribose 5-phosphate <=> Glyceraldehyde3-phosphate + Sedoheptulose7-phosphate  (cytosol)
   Genes: apv:Apar_0129 or gvg:HMPREF0421_20791

7. D-Fructose 6-phosphate:D-glyceraldehyde-3-phosphate glycolaldehyde transferase (rxn27536_c), EC 2.2.1.1
   D-Xylulose5-phosphate + D-Erythrose4-phosphate <=> 6-O-phosphonato-beta-D-fructofuranose + Glyceraldehyde3-phosphate  (cytosol)
   Genes: apv:Apar_0129 or gvg:HMPREF0421_20791

8. Transaldolase (rxn33318_c), EC 2.2.1.2
   Glyceraldehyde3-phosphate + Sedoheptulose7-phosphate <=> D-fructose-6-phosphate + D-Erythrose4-phosphate  (cytosol)
   Genes: gvg:HMPREF0421_20790

9. 2-Deoxy-D-Ribose-5-Phosphate Acetaldehyde-Lyase (D-Glyceraldehyde-3-Phosphate-Forming) (rxn00784_c), EC 4.1.2.4
   deoxyribose-5-phosphate <=> Acetaldehyde + Glyceraldehyde3-phosphate  (cytosol)
   Genes: gvh:HMPREF9231_0152

10. D-Xylulose 5-Phosphate D-Glyceraldehyde-3-Phosphate-Lyase (Adding Phosphate; Acetyl-Phosphate-Forming) (rxn01187_c), EC 4.1.2.22, 4.1.2.9
   Phosphate + D-Xylulose5-phosphate => H2O + Glyceraldehyde3-phosphate + Acetylphosphate  (cytosol)
   Genes: gvg:HMPREF0421_20576

11. Gluconokinase (rxn34226_c), EC 2.7.1.12
   GLCN + ATP <=> 6-Phospho-D-gluconate + ADP + H+  (cytosol)
   Genes: gvg:HMPREF0421_20297

12. 6-Phosphogluconolactonase (rxn19018_c), EC 3.1.1.31
   H2O + 6-phospho-D-glucono-1-5-lactone <=> H+ + 6-Phospho-D-gluconate  (cytosol)
   Genes: gvh:HMPREF9231_0193

13. 6-phosphoglucose dehydrogenase (rxn38115_c), EC 1.1.1.49
   NADP + beta-D-Glucose 6-phosphate <=> 6-phospho-D-glucono-1-5-lactone + NADPH + H+  (cytosol)
   Genes: gvg:HMPREF0421_21326

14. Phosphoglucomutase (rxn34262_c), EC 5.4.2.2, 5.4.2.7
   Ribose 1-phosphate <=> alpha-D-Ribose 5-phosphate  (cytosol)
   Genes: stur:STURON_00823 or gvh:HMPREF9231_1168 or jaz:YQ44_22100

15. 2-Deoxy-D-ribose 1-phosphate 1,5-phosphomutase (rxn01986_c), EC 5.4.2.7
   deoxyribose-1-phosphate <=> deoxyribose-5-phosphate  (cytosol)
   Genes: jaz:YQ44_22100

16. Deoxyribokinase (rxn01987_c), EC 2.7.1.15
   deoxyribose-5-phosphate + ADP + H+ <=> Thyminose + ATP  (cytosol)
   Genes: gvg:HMPREF0421_21161 or gvh:HMPREF9231_0149 or phau:PH4a_17015 or gvh:HMPREF9231_0080 or mbj:KQ51_01759

Genes: apv:Apar_0129, gvg:HMPREF0421_20791, gvg:HMPREF0421_21161, gvh:HMPREF9231_0149, phau:PH4a_17015, gvh:HMPREF9231_0080, mbj:KQ51_01759, gvg:HMPREF0421_20297, gvg:HMPREF0421_21326, gvh:HMPREF9231_0193, gvg:HMPREF0421_21160, gvg:HMPREF0421_20861, gvg:HMPREF0421_20790, stur:STURON_00823, gvh:HMPREF9231_1168, jaz:YQ44_22100, gvg:HMPREF0421_20576, gvh:HMPREF9231_0152, gvg:HMPREF0421_20299, gvg:HMPREF0421_21329, snu:SPNA45_01674, gvh:HMPREF9231_0758, gvh:HMPREF9231_1170